One subsystem of Generated by homology with MetaCyc database (JunGeng/Microbiota-D3), a genome-scale metabolic model of Haemophilus parainfluenzae ATCC 33392: 6 reactions and 7 genes.

1. 4-hydroxy-tetrahydrodipicolinate synthase, EC 4.3.3.7
   L-aspartate 4-semialdehyde + pyruvate → (2S,4S)-4-hydroxy-2,3,4,5-tetrahydrodipicolinate + H+ + H2O  (system)
   Genes: dapA [WP_005696902.1]
   Evidence: PMID 20503968
   KEGG R10147, R02292

2. 4-hydroxy-tetrahydrodipicolinate reductase, EC 1.17.1.8
   (2S,4S)-4-hydroxy-2,3,4,5-tetrahydrodipicolinate + NADH-P-OR-NOP + H+ → (S)-2,3,4,5-tetrahydrodipicolinate + NAD(P)+ + H2O  (system)
   Genes: dapB [WP_005696006.1]
   Evidence: PMID 4378965
   Rhea 35333; KEGG R04199, R04198

3. diaminopimelate epimerase, EC 5.1.1.7
   L,L-diaminopimelate ⇌ meso-diaminopimelate  (system)
   Genes: dapF [WP_032822603.1]
   Rhea 15396; KEGG R02735

4. diaminopimelate decarboxylase, EC 4.1.1.20
   meso-diaminopimelate + H+ → CO2 + L-lysine  (system)
   Genes: lysA [WP_005696981.1]
   Rhea 15102; KEGG R00451

5. aspartate kinase;aspartokinase, EC 2.7.2.4
   ATP + L-aspartate → ADP + L-aspartyl-4-phosphate  (system)
   Genes: lysC [WP_005695884.1] or thrA [WP_005696634.1]
   Rhea 23779; KEGG R00480

6. aspartate semialdehyde dehydrogenase;aspartate-beta-semialdehyde dehydrogenase;aspartate-semialdehyde dehydrogenase, EC 1.2.1.11
   L-aspartate 4-semialdehyde + NADP+ + phosphate ⇌ L-aspartyl-4-phosphate + NADPH + H+  (system)
   Genes: asd [WP_005694966.1]
   Rhea 24287; KEGG R02291

Genes: dapA, dapF, lysA, dapB, lysC, thrA, asd

Subsystem: L-lysine biosynthesis VI